One subsystem of EMBL GEMs Eubacterium limosum ATCC 8486, a genome-scale metabolic model of Eubacterium limosum ATCC 8486: 7 reactions and 12 genes.
The model file names no subsystems; reactions are grouped by the subsystem or pathway that their identifiers have in BiGG, VMH, KEGG or MetaCyc, so a group may be only a fragment of its pathway.

- ATP + L-Glutamate + Ammonium => ADP + L-Glutamine + H+ + Phosphate in the cytosol. Glutamine synthetase (EC 6.3.1.2), encoded by glnA [WP_038352034_1] or B2M23_RS05615 [WP_052237197_1].
- L-Glutamine + H2O => L-Glutamate + Ammonium in the cytosol. Glutaminase (EC 6.3.5.5), encoded by glsA [WP_038351457_1].
- L-Glutamate + H+ => 4-Aminobutanoate + CO2 in the cytosol. Glutamate Decarboxylase (EC 4.1.1.15), encoded by gad [WP_038354114_1].
- L-Glutamate + H2O + NAD+ => 2-Oxoglutarate + H+ + NADH + Ammonium in the cytosol. Glutamate dehydrogenase  NAD (EC 1.4.1.4), encoded by B2M23_RS04455 [WP_038351928_1] or B2M23_RS12785 [WP_038354043_1].
- L-Glutamate + H2O + NADP+ <=> 2-Oxoglutarate + H+ + NADPH + Ammonium in the cytosol. Glutamate dehydrogenase (NADP) (EC 1.4.1.4), encoded by B2M23_RS04455 [WP_038351928_1].
- 2-Oxoglutarate + L-Glutamine + H+ + NADH => 2 L-Glutamate + NAD+ in the cytosol. Glutamate synthase  NADH2 (EC 1.4.1.14), encoded by B2M23_RS05645 [WP_038352035_1] and B2M23_RS05640 [WP_038352036_1] and B2M23_RS05635 [WP_038352037_1] and B2M23_RS05625 [WP_038352039_1] and B2M23_RS05620 [WP_038352040_1].
- 2-Oxoglutarate + L-Glutamine + H+ + NADPH => 2 L-Glutamate + NADP+ in the cytosol. Glutamate synthase (NADPH) (EC 1.4.1.13), encoded by B2M23_RS05625 [WP_038352039_1] and B2M23_RS10110 [WP_038352620_1].

Genes: glnA, B2M23_RS05615, gad, B2M23_RS04455, B2M23_RS12785, glsA, B2M23_RS05645, B2M23_RS05640, B2M23_RS05635, B2M23_RS05625, B2M23_RS05620, B2M23_RS10110

Subsystem: Glutamate metabolism